Glyoxylate and dicarboxylate metabolism - Streptomyces sp. ICC4
KEGG pathway stic00630
Organism: Streptomyces sp. ICC4 (Prokaryotes > Bacteria > Actinomycetota > Streptomyces)
The steps and any description are KEGG's general ones. This genome's genes are matched to them by orthology.
Only part of this genome's gene assignments is listed here.
Class: Metabolism > Carbohydrate metabolism

## Glyoxylate cycle (module M00012, complete in this genome)
Step 1: Acetyl-CoA + Oxaloacetate <=> Citrate. Citrate + CoA <=> Acetyl-CoA + H2O + Oxaloacetate (R00351, EC 2.3.3.1). Catalysed by citrate synthase: DRB89_02710, DRB89_16030, DRB89_16035, DRB89_25055.
Step 2: Citrate <=> cis-Aconitate. Citrate <=> cis-Aconitate + H2O (R01325, EC 4.2.1.3). Catalysed by aconitate hydratase A / 2-methylisocitrate dehydratase: acnA (DRB89_03625).
Step 3: cis-Aconitate <=> Isocitrate. Isocitrate <=> cis-Aconitate + H2O (R01900, EC 4.2.1.3). Catalysed by aconitate hydratase A / 2-methylisocitrate dehydratase: acnA.
Step 4: Isocitrate => Glyoxylate. Isocitrate <=> Succinate + Glyoxylate (R00479, EC 4.1.3.1). Catalysed by isocitrate/methylisocitrate lyase: DRB89_24830.
Step 5: Acetyl-CoA + Glyoxylate <=> (S)-Malate. (S)-Malate + CoA <=> Acetyl-CoA + H2O + Glyoxylate (R00472, EC 2.3.3.9). Catalysed by malate synthase: DRB89_12190, DRB89_24835.
Step 6: (S)-Malate <=> Oxaloacetate. (S)-Malate + NAD+ <=> Oxaloacetate + NADH + H+ (R00342, EC 1.1.1.37). Catalysed by malate dehydrogenase: DRB89_09420.

## Propanoyl-CoA metabolism, propanoyl-CoA => succinyl-CoA (module M00741, complete in this genome)
Step 1: Propanoyl-CoA => (S)-Methylmalonyl-CoA. ATP + Propanoyl-CoA + HCO3- <=> ADP + Orthophosphate + (S)-Methylmalonyl-CoA (R01859, EC 6.4.1.3). Catalysed by acetyl-CoA/propionyl-CoA/long-chain acyl-CoA carboxylase, biotin carboxylase, biotin carboxyl carrier protein: DRB89_12765; propionyl-CoA/long-chain acyl-CoA carboxylase carboxyl transferase subunit: DRB89_12785; acyl-CoA carboxylase epsilon subunit: DRB89_12780.
Step 2: (S)-Methylmalonyl-CoA => (R)-Methylmalonyl-CoA. (R)-Methylmalonyl-CoA <=> (S)-Methylmalonyl-CoA (R02765, EC 5.1.99.1). Catalysed by methylmalonyl-CoA/ethylmalonyl-CoA epimerase: mce (DRB89_01370).
Step 3: (R)-Methylmalonyl-CoA <=> Succinyl-CoA (R00833, EC 5.4.99.2). Catalysed by methylmalonyl-CoA mutase: DRB89_05580, DRB89_05585; methylmalonyl-CoA mutase, N-terminal domain: DRB89_26945.

## Further reactions
Acetyl-CoA => Acetoacetyl-CoA. 2 Acetyl-CoA <=> CoA + Acetoacetyl-CoA (R00238, EC 2.3.1.9). Catalysed by acetyl-CoA C-acetyltransferase: DRB89_01365, DRB89_07530, DRB89_10305, DRB89_25070.
(2S)-Ethylmalonyl-CoA <=> (2R)-Ethylmalonyl-CoA (R09979, EC 5.1.99.1). Catalysed by methylmalonyl-CoA/ethylmalonyl-CoA epimerase: mce.
(2R)-Ethylmalonyl-CoA <=> (2S)-Methylsuccinyl-CoA (R09292, EC 5.4.99.63). Catalysed by ethylmalonyl-CoA mutase: DRB89_24680.
2-Phosphoglycolate => Glycolate. 2-Phosphoglycolate + H2O <=> Glycolate + Orthophosphate (R01334, EC 3.1.3.18). Catalysed by phosphoglycolate phosphatase: DRB89_17420, DRB89_30915.
Glycolate + Oxygen <=> Glyoxylate + Hydrogen peroxide (R00475, EC 1.1.3.15). Catalysed by glycolate dehydrogenase FAD-linked subunit: DRB89_11295, DRB89_29230.
Hydrogen peroxide => Oxygen. 2 Hydrogen peroxide <=> Oxygen + 2 H2O (R00009, EC 1.11.1.6). Catalysed by catalase: DRB89_08545, DRB89_12120, DRB89_17105.
Glycine => L-Serine. 5,10-Methylenetetrahydrofolate + Glycine + H2O <=> Tetrahydrofolate + L-Serine (R00945, EC 2.1.2.1). Catalysed by glycine hydroxymethyltransferase: DRB89_01520, DRB89_09195, glyA (DRB89_09475).
Glycine => Ammonia. Glycine + Tetrahydrofolate + NAD+ <=> 5,10-Methylenetetrahydrofolate + Ammonia + CO2 + NADH + H+ (R01221, EC 1.4.1.27). Catalysed by glycine cleavage system P protein (glycine dehydrogenase): DRB89_38680; dihydrolipoyl dehydrogenase: lpdA (DRB89_10625); glycine cleavage system T protein (aminomethyltransferase): gcvT (DRB89_09205); glycine cleavage system H protein: gcvH (DRB89_09200).
Glyoxylate => 2-Hydroxy-3-oxopropanoate. 2 Glyoxylate <=> 2-Hydroxy-3-oxopropanoate + CO2 (R00013, EC 4.1.1.47). Catalysed by tartronate-semialdehyde synthase: gcl (DRB89_12110).
2-Oxoglutarate + Glyoxylate => 2-Hydroxy-3-oxoadipate. 2-Hydroxy-3-oxoadipate + CO2 <=> 2-Oxoglutarate + Glyoxylate (R00474, EC 2.2.1.5). Catalysed by multifunctional 2-oxoglutarate metabolism enzyme: kgd (DRB89_22595).
Glycolate => Glyoxylate. Glycolate + Acceptor <=> Glyoxylate + Reduced acceptor (R00476, EC 1.1.99.14). Catalysed by glycolate dehydrogenase FAD-linked subunit: DRB89_11295, DRB89_29230.
L-Glutamate => L-Glutamine. ATP + L-Glutamate + Ammonia <=> ADP + Orthophosphate + L-Glutamine (R00253, EC 6.3.1.2). Catalysed by glutamine synthetase: glnA (DRB89_10665), DRB89_25160, glnA (DRB89_36750), DRB89_39475.
Hydroxypyruvate <=> 2-Hydroxy-3-oxopropanoate (R01394, EC 5.3.1.22). Catalysed by hydroxypyruvate isomerase: DRB89_12130.
D-Glycerate <=> 2-Hydroxy-3-oxopropanoate. D-Glycerate + NAD+ <=> 2-Hydroxy-3-oxopropanoate + NADH + H+ (R01745, EC 1.1.1.60). Catalysed by 2-hydroxy-3-oxopropionate reductase: DRB89_12125.
D-Glycerate <=> 2-Hydroxy-3-oxopropanoate. D-Glycerate + NADP+ <=> 2-Hydroxy-3-oxopropanoate + NADPH + H+ (R01747, EC 1.1.1.60). Catalysed by 2-hydroxy-3-oxopropionate reductase: DRB89_12125.
D-Glycerate => 2-Phospho-D-glycerate. D-Glycerate + ATP <=> 2-Phospho-D-glycerate + ADP (R08572, EC 2.7.1.165). Catalysed by glycerate 2-kinase: DRB89_24615.
Acetate => Acetyl-CoA. ATP + Acetate + CoA <=> AMP + Diphosphate + Acetyl-CoA (R00235, EC 6.2.1.1). Catalysed by acetyl-CoA synthetase: acs (DRB89_06590), DRB89_12095.
4-Hydroxy-2-oxoglutarate <=> Pyruvate + Glyoxylate (R00470, EC 4.1.3.42). Catalysed by 2-dehydro-3-deoxyphosphogluconate aldolase / (4S)-4-hydroxy-2-oxoglutarate aldolase: DRB89_00625, DRB89_36330.
N-Formylderivatives => Formate. 10-Formyltetrahydrofolate + H2O <=> Formate + Tetrahydrofolate (R00944, EC 3.5.1.10). Catalysed by formyltetrahydrofolate deformylase: purU (DRB89_10130).
meso-Tartaric acid <=> 2-Hydroxy-3-oxosuccinate. meso-Tartaric acid + NAD+ <=> 2-Hydroxy-3-oxosuccinate + NADH + H+ (R02545, EC 1.1.1.93). Catalysed by tartrate dehydrogenase/decarboxylase / D-malate dehydrogenase: DRB89_24875.
(R,R)-Tartaric acid <=> 2-Hydroxy-3-oxosuccinate. (R,R)-Tartaric acid + NAD+ <=> 2-Hydroxy-3-oxosuccinate + NADH + H+ (R06180, EC 1.1.1.93). Catalysed by tartrate dehydrogenase/decarboxylase / D-malate dehydrogenase: DRB89_24875.

## Modules complete in this genome
Glyoxylate cycle (M00012)
Propanoyl-CoA metabolism, propanoyl-CoA => succinyl-CoA (M00741)
Glycine cleavage system (M00621)
